A KEGG organism pathway
Organism: Helicobacter pylori 2017 (Prokaryotes > Bacteria > Campylobacterota > Helicobacter)
Genes are placed on KEGG's reference pathway by orthology. The organism may not use every step.
Only part of this genome's gene assignments is listed here.

## Reaction sequence 1 (genes listed for only part of it)
1. 3-Phospho-D-glycerate => 3-Phosphonooxypyruvate. 3-Phospho-D-glycerate + NAD+ <=> 3-Phosphonooxypyruvate + NADH + H+ (R01513, EC 1.1.1.95). Catalysed by D-3-phosphoglycerate dehydrogenase / 2-oxoglutarate reductase: serA (hp2017_1009).
2. 3-Phosphonooxypyruvate => O-Phospho-L-serine. Reaction R04173.
3. O-Phospho-L-serine => L-Serine. O-Phospho-L-serine + H2O <=> L-Serine + Orthophosphate (R00582, EC 3.1.3.3). Catalysed by phosphoserine phosphatase: serB (hp2017_0642).

## Reaction sequence 2 (genes listed for only part of it)
1. Formaldehyde => Glycerone. Reaction R01440.
2. Glycerone => Glycerone phosphate. Reaction R01011.
3. Glycerone phosphate <=> D-Fructose 1,6-bisphosphate. D-Fructose 1,6-bisphosphate <=> Glycerone phosphate + D-Glyceraldehyde 3-phosphate (R01068, EC 4.1.2.13). Catalysed by fructose-bisphosphate aldolase, class II: fba (hp2017_0180).
4. D-Fructose 1,6-bisphosphate => D-Fructose 6-phosphate. D-Fructose 1,6-bisphosphate + H2O <=> D-Fructose 6-phosphate + Orthophosphate (R00762, EC 3.1.3.11). Catalysed by fructose-1,6-bisphosphatase I: fbp (hp2017_1483).

## Further reactions
* Glycine => L-Serine. 5,10-Methylenetetrahydrofolate + Glycine + H2O <=> Tetrahydrofolate + L-Serine (R00945, EC 2.1.2.1). Catalysed by glycine hydroxymethyltransferase: glyA (hp2017_0189).
* 2-Phospho-D-glycerate <=> Phosphoenolpyruvate. 2-Phospho-D-glycerate <=> Phosphoenolpyruvate + H2O (R00658, EC 4.2.1.11). Catalysed by enolase 1/2/3: eno (hp2017_0159).
* Acetate <=> Acetyl phosphate. ATP + Acetate <=> ADP + Acetyl phosphate (R00315, EC 2.7.2.1). Catalysed by acetate kinase: ackA (hp2017_0887).
* Acetyl phosphate <=> Acetyl-CoA. Acetyl-CoA + Orthophosphate <=> CoA + Acetyl phosphate (R00230, EC 2.3.1.8). Catalysed by phosphate acetyltransferase: hp2017_0888.
* L-Serine => 5,10-Methylenetetrahydromethanopterin. L-Serine + 5,6,7,8-Tetrahydromethanopterin <=> 5,10-Methylenetetrahydromethanopterin + Glycine + H2O (R09099, EC 2.1.2.1). Catalysed by glycine hydroxymethyltransferase: glyA.
* 2-Phospho-D-glycerate <=> 3-Phospho-D-glycerate (R01518, EC 5.4.2.12). Catalysed by 2,3-bisphosphoglycerate-independent phosphoglycerate mutase: pgm (hp2017_0954).
* Pyruvate => Phosphoenolpyruvate. ATP + Pyruvate + H2O <=> AMP + Phosphoenolpyruvate + Orthophosphate (R00199, EC 2.7.9.2). Catalysed by pyruvate, water dikinase: ppsA (hp2017_0126).
* Trimethylamine N-oxide => Trimethylamine. Trimethylamine + 2 Ferricytochrome c + H2O <=> Trimethylamine N-oxide + 2 Ferrocytochrome c + 2 H+ (R02560, EC 1.7.2.3). Catalysed by trimethylamine-N-oxide reductase (cytochrome c): hp2017_0999.

This pathway is Methane metabolism - Helicobacter pylori 2017.
KEGG pathway hpq00680
Class: Metabolism > Energy metabolism

Methane is metabolized principally by methanotrophs and methanogens in the global carbon cycle. Methanotrophs consume methane as the only source of carbon, while methanogens produce methane as a metabolic byproduct. Methylotrophs, which are microorganisms that can obtain energy for growth by oxidizing one-carbon compounds, such as methanol and methane, are situated between methanotrophs and methanogens. Methanogens can obtain energy for growth by converting a limited number of substrates to methane under anaerobic conditions. Three types of methanogenic pathways are known: CO2 to methane, methanol to methane, and acetate to methane. Methanogens use 2-mercaptoethanesulfonate (CoM; coenzyme M) as the terminal methyl carrier in methanogenesis and have four enzymes for CoM biosynthesis. Coenzyme B-Coenzyme M heterodisulfide reductase (Hdr), requiring for the final reaction steps of methanogenic pathway, is divided into two types: cytoplasmic HdrABC in most methanogens and membrane-bound HdrED in Methanosarcina species. In methanotrophs and methyltrophs methane is oxidized to form formaldehyde, which is at the diverging point for further oxidation to CO2 for energy source and assimilation for biosynthesis. There are three pathways that convert formaldehyde to C2 or C3 compounds: serine pathway, ribulose monophosphate pathway, and xylulose monophosphate pathway. The first two pathways are found in prokaryotes and the third is found in yeast. As a special case of methylotrophs, various amines can be used as carbon sources in trimethylamine metabolism.
